AGORA2 Acinetobacter baumannii ATCC 19606, a genome-scale metabolic model of Acinetobacter baumannii ATCC 19606: subsystems with one or two reactions

Polycyclic aromatic hydrocarbon degradation
1. Salicylate hydroxylase (EC 1.14.13.1) (1H2NPTH)
   1-Hydroxy-2-naphthoate + 2 H+ + NADH + O2 -> 1,2-Naphthalenediol + CO2 + H2O + NAD+  (cytosol)
   Genes: DJ41_RS10530
2. salicylate,NADH:oxygen oxidoreductase (1-hydroxylating, decarboxylating) (SALCACD), EC 1.14.13.1
   H+ + NADH + O2 + Salicylic acid, o-Hydroxybenzoic acid -> Catechol + CO2 + H2O + NAD+  (cytosol)
   Genes: DJ41_RS10530

Carbon fixation pathways in prokaryotes
1. 3-Hydroxypropionyl-CoA hydro-lyase (3HPCOAHL)
   3-hydroxypropanoyl-CoA(4-) <-> H2O + acryloyl-CoA(4-)  (cytosol)
   Genes: DJ41_RS05345 or DJ41_RS08390 or DJ41_RS22580 or DJ41_RS09275 or DJ41_RS07145 or DJ41_RS14305

Aminobenzoate degradation
1. 4-Nitrophenyl phosphate phosphohydrolase (4NTPPH2), EC 3.1.3.1, 3.1.3.2, 3.1.3.41
   4-nitrophenyl phosphate(2-) + H2O -> H+ + phosphate + 4-Hydroxynitrobenzene, p-Nitrophenol  (cytosol)
   Genes: DJ41_RS21275 or DJ41_RS07565

Phosphonate and phosphinate metabolism
1. 2 aminoethylphosphonate pyruvate transaminase (AEPPT), EC 2.6.1.37
   (2-Aminoethyl)phosphonate + Pyruvate -> L-alanine + Phosphonoacetaldehyde  (cytosol)
   Genes: DJ41_RS22550

Nucleotide sugar metabolism
1. Glucose-1-Phosphate Thymidylyltransferase (G1PTT), EC 2.7.7.24
   dTTP + D-Glucose 1-phosphate + H+ -> dTDP-glucose(2-) + Diphosphate  (cytosol)
2. DTDPglucose 4, 6-Dehydratase (TDPGDH), EC 4.2.1.46
   dTDP-glucose(2-) -> dTDP-4-dehydro-6-deoxy-alpha-D-glucose(2-) + H2O  (cytosol)

Galactose metabolism
1. UTP-Glucose-1-Phosphate Uridylyltransferase (GALU), EC 2.7.7.9
   D-Glucose 1-phosphate + H+ + UTP <-> Diphosphate + UDPglucose  (cytosol)
   Genes: DJ41_RS09490
2. UDPglucose 4-Epimerase (UDPG4E), EC 5.1.3.2
   UDPglucose <-> UDP-D-galactose(2-)  (cytosol)
   Genes: DJ41_RS09475 or DJ41_RS17265

tRNA Charging
1. glutamyl-tRNA reductase (GLUTRR), EC 1.2.1.70
   L-Glutamyl-tRNA(Glu) + H+ + NADPH -> L-Glutamate 1-semialdehyde + NADP+ + tRNA (Glu)  (cytosol)
   Genes: DJ41_RS04685
2. Glutamyl-tRNA synthetase (GLUTRS), EC 6.1.1.17
   ATP + L-glutamate + tRNA (Glu) -> AMP + L-Glutamyl-tRNA(Glu) + Diphosphate  (cytosol)
   Genes: DJ41_RS11430

Miscellaneous
1. Carboxylic Acid Dissociation (H2CO3D), EC 4.2.1.1
   CO2 + H2O <-> H+ + Bicarbonate  (cytosol)
   Genes: DJ41_RS11335 or DJ41_RS05555

Biosynthesis of siderophore group nonribosomal peptides
1. isochorismatase (ICHORT), EC 3.3.2.1
   H2O + Isochorismate -> 2,3-Dihydro-2,3-dihydroxybenzoate + Pyruvate  (cytosol)
   Genes: DJ41_RS10295

Transport, extracellular
1. Indole-3-pyruvate decarboxylase (INDPYRD), EC 4.1.1.43, 4.1.1.74
   H+ + Indolepyruvate <-> CO2 + indol-3-ylacetaldehyde  (cytosol)
   Genes: DJ41_RS14790

Aminophosphonate metabolism
1. phosphonoacetaldehyde hydrolase (PACTH), EC 3.11.1.1
   H2O + Phosphonoacetaldehyde -> Acetaldehyde + phosphate  (cytosol)
   Genes: DJ41_RS22555

Oxidative phosphorylation
1. Inorganic Diphosphatase (PPA), EC 3.6.1.1
   H2O + Diphosphate -> H+ + 2 phosphate  (cytosol)
   Genes: DJ41_RS08840